# De Novo Triacylglycerol Biosynthesis TG(16:0/20:0/20:4(5Z,8Z,11Z,14Z)) (SMP0074074, PW075090)

Organism: Bos taurus
Category: Metabolic
Propagated by homology from PW016793

## Summary
A triglyceride (TG, triacylglycerol, TAG, or triacylglyceride) is an ester derived from glycerol and three fatty acids. Triglycerides are the main constituents of body fat in humans and other animals, as well as vegetable fat. They are also present in the blood to enable the bidirectional transference of adipose fat and blood glucose from the liver, and are a major component of human skin oils (Wikipedia). De novo biosynthesis of triglycerides is also known as the phosphatidic acid pathway, and it is mainly associated with the liver and adipose tissue. All membrane-localized enzymes are coloured dark green in the image. First, dihydroxyacetone phosphate (or glycerone phosphate) from glycolysis is used by the cytosolic enzyme glycerol-3-phosphate dehydrogenase [NAD(+)] to synthesize sn-glycerol 3-phosphate. Second, the mitochondrial outer membrane enzyme glycerol-3-phosphate acyltransferase esterifies an acyl-group to the sn-1 position of sn-glycerol 3-phosphate to form 1-acyl-sn-glycerol 3-phosphate (lysophosphatidic acid or LPA). The next three steps are localized to the endoplasmic reticulum membrane. The enzyme 1-acyl-sn-glycerol-3-phosphate acyltransferase converts LPA into phosphatidic acid (1,2-diacyl-sn-glycerol 3-phosphate) by esterifying an acyl-group to the sn-2 position of the glycerol backbone. Next, magnesium-dependent phosphatidate phosphatase catalyzes the conversion of phosphatidic acid into diacylglycerol. Last, the enzyme diacylglycerol O-acyltransferase synthesizes triacylglycerol from diacylglycerol and a fatty acyl-CoA.

## Proteins
Glycerol-3-phosphate dehydrogenase [NAD(+)], cytoplasmic (GPD1, Q5EA88); Dihydroxyacetone phosphate acyltransferase (GNPAT, A4IF87); Lipin 1 (LPIN1, E1BPE8); Diacylglycerol O-acyltransferase 1 (DGAT1, Q8MK44); 1-acyl-sn-glycerol-3-phosphate acyltransferase alpha (AGPAT1, Q95JH2)

## Metabolites
Arachidonyl-CoA; Coenzyme A; DG(16:0/20:0/0:0); Dihydroxyacetone phosphate; Eicosanoyl-CoA; Glycerol 3-phosphate; Hydrogen Ion; LPA(16:0/0:0); NAD; NADH; PA(16:0/20:0); Palmityl-CoA; Phosphate; TG(16:0/20:0/20:4(5Z,8Z,11Z,14Z))[iso6]; Water

## Reactions
1. NADH + Dihydroxyacetone phosphate + Hydrogen Ion => NAD + Glycerol 3-phosphate; enzyme: Glycerol-3-phosphate dehydrogenase [NAD(+)], cytoplasmic (GPD1)
2. Palmityl-CoA + Glycerol 3-phosphate => Coenzyme A + LPA(16:0/0:0); enzyme: Dihydroxyacetone phosphate acyltransferase (GNPAT)
3. Transport: LPA(16:0/0:0) [Mitochondrial Outer Membrane] => LPA(16:0/0:0) [Endoplasmic Reticulum Membrane]
4. Eicosanoyl-CoA + LPA(16:0/0:0) => Coenzyme A + PA(16:0/20:0); enzyme: 1-acyl-sn-glycerol-3-phosphate acyltransferase alpha (AGPAT1)
5. Water + PA(16:0/20:0) => DG(16:0/20:0/0:0) + Phosphate; enzyme: Lipin 1 (LPIN1)
6. DG(16:0/20:0/0:0) + Arachidonyl-CoA => Coenzyme A + TG(16:0/20:0/20:4(5Z,8Z,11Z,14Z))[iso6]; enzyme: Diacylglycerol O-acyltransferase 1 (DGAT1)

## Linked pathways
Glycolysis via Dihydroxyacetone phosphate

## References
PMID 8944226